Peptidoglycan biosynthesis - Borreliella burgdorferi B31
KEGG pathway bbu00550
Organism: Borreliella burgdorferi B31 (Prokaryotes > Bacteria > Spirochaetota > Borreliella)
Projected from a reference pathway through KEGG orthologs, so not all of it need apply to this organism.
Class: Metabolism > Glycan biosynthesis and metabolism

[Reactions]
  UDP-N-acetyl-alpha-D-glucosamine => UDP-N-acetyl-3-(1-carboxyvinyl)-D-glucosamine. Phosphoenolpyruvate + UDP-N-acetyl-alpha-D-glucosamine <=> UDP-N-acetyl-3-(1-carboxyvinyl)-D-glucosamine + Orthophosphate (R00660, EC 2.5.1.7). Catalysed by UDP-N-acetylglucosamine 1-carboxyvinyltransferase: murA (BB_0472).
  UDP-N-acetyl-3-(1-carboxyvinyl)-D-glucosamine => UDP-N-acetylmuramate. UDP-N-acetylmuramate + NAD+ <=> UDP-N-acetyl-3-(1-carboxyvinyl)-D-glucosamine + NADH + H+ (R03191, EC 1.3.1.98). Catalysed by UDP-N-acetylmuramate dehydrogenase: murB (BB_0598).
  UDP-N-acetylmuramate => UDP-N-acetylmuramoyl-L-alanine. ATP + UDP-N-acetylmuramate + L-Alanine <=> ADP + Orthophosphate + UDP-N-acetylmuramoyl-L-alanine (R03193, EC 6.3.2.8). Catalysed by UDP-N-acetylmuramate--alanine ligase: murC (BB_0817).
  UDP-N-acetylmuramoyl-L-alanine => UDP-N-acetylmuramoyl-L-alanyl-D-glutamate. ATP + UDP-N-acetylmuramoyl-L-alanine + D-Glutamate <=> ADP + Orthophosphate + UDP-N-acetylmuramoyl-L-alanyl-D-glutamate (R02783, EC 6.3.2.9). Catalysed by UDP-N-acetylmuramoylalanine--D-glutamate ligase: murD (BB_0585).
  UDP-N-acetylmuramoyl-L-alanyl-gamma-D-glutamyl-L-lysine + D-Alanyl-D-alanine => UDPMurNAc(oyl-L-Ala-D-gamma-Glu-L-Lys-D-Ala-D-Ala). ATP + UDP-N-acetylmuramoyl-L-alanyl-gamma-D-glutamyl-L-lysine + D-Alanyl-D-alanine <=> ADP + Orthophosphate + UDPMurNAc(oyl-L-Ala-D-gamma-Glu-L-Lys-D-Ala-D-Ala) (R04573, EC 6.3.2.10). Catalysed by UDP-N-acetylmuramoyl-tripeptide--D-alanyl-D-alanine ligase: BB_0304.
  UDPMurNAc(oyl-L-Ala-D-gamma-Glu-L-Lys-D-Ala-D-Ala) + di-trans,poly-cis-Undecaprenyl phosphate => MurAc(oyl-L-Ala-D-gamma-Glu-L-Lys-D-Ala-D-Ala)-diphospho-undecaprenol. UDPMurNAc(oyl-L-Ala-D-gamma-Glu-L-Lys-D-Ala-D-Ala) + di-trans,poly-cis-Undecaprenyl phosphate <=> UMP + MurAc(oyl-L-Ala-D-gamma-Glu-L-Lys-D-Ala-D-Ala)-diphospho-undecaprenol (R05629, EC 2.7.8.13). Catalysed by phospho-N-acetylmuramoyl-pentapeptide-transferase: mraY (BB_0303).
  MurAc(oyl-L-Ala-D-gamma-Glu-L-Lys-D-Ala-D-Ala)-diphospho-undecaprenol => Undecaprenyl-diphospho-N-acetylmuramoyl-(N-acetylglucosamine)-L-alanyl-gamma-D-glutamyl-L-lysyl-D-alanyl-D-alanine. MurAc(oyl-L-Ala-D-gamma-Glu-L-Lys-D-Ala-D-Ala)-diphospho-undecaprenol + UDP-N-acetyl-alpha-D-glucosamine <=> Undecaprenyl-diphospho-N-acetylmuramoyl-(N-acetylglucosamine)-L-alanyl-gamma-D-glutamyl-L-lysyl-D-alanyl-D-alanine + UDP (R05662, EC 2.4.1.227). Catalysed by UDP-N-acetylglucosamine--N-acetylmuramyl-(pentapeptide) pyrophosphoryl-undecaprenol N-acetylglucosamine transferase: murG (BB_0767).
  UDP-N-acetylmuramoyl-L-alanyl-D-glutamate => UDP-N-acetylmuramoyl-L-alanyl-gamma-D-glutamyl-meso-2,6-diaminopimelate. ATP + UDP-N-acetylmuramoyl-L-alanyl-D-glutamate + meso-2,6-Diaminoheptanedioate <=> ADP + Orthophosphate + UDP-N-acetylmuramoyl-L-alanyl-gamma-D-glutamyl-meso-2,6-diaminopimelate (R02788, EC 6.3.2.13). Catalysed by UDP-N-acetylmuramoyl-L-alanyl-D-glutamate--2,6-diaminopimelate ligase: BB_0201.
  UDP-N-acetylmuramoyl-L-alanyl-gamma-D-glutamyl-meso-2,6-diaminopimelate + D-Alanyl-D-alanine => UDP-N-acetylmuramoyl-L-alanyl-D-glutamyl-6-carboxy-L-lysyl-D-alanyl-D-alanine. ATP + UDP-N-acetylmuramoyl-L-alanyl-gamma-D-glutamyl-meso-2,6-diaminopimelate + D-Alanyl-D-alanine <=> ADP + Orthophosphate + UDP-N-acetylmuramoyl-L-alanyl-D-glutamyl-6-carboxy-L-lysyl-D-alanyl-D-alanine (R04617, EC 6.3.2.10). Catalysed by UDP-N-acetylmuramoyl-tripeptide--D-alanyl-D-alanine ligase: BB_0304.
  UDP-N-acetylmuramoyl-L-alanyl-D-glutamyl-6-carboxy-L-lysyl-D-alanyl-D-alanine + di-trans,poly-cis-Undecaprenyl phosphate => Undecaprenyl-diphospho-N-acetylmuramoyl-L-alanyl-D-glutamyl-meso-2,6-diaminopimeloyl-D-alanyl-D-alanine. UDP-N-acetylmuramoyl-L-alanyl-D-glutamyl-6-carboxy-L-lysyl-D-alanyl-D-alanine + di-trans,poly-cis-Undecaprenyl phosphate <=> UMP + Undecaprenyl-diphospho-N-acetylmuramoyl-L-alanyl-D-glutamyl-meso-2,6-diaminopimeloyl-D-alanyl-D-alanine (R05630, EC 2.7.8.13). Catalysed by phospho-N-acetylmuramoyl-pentapeptide-transferase: mraY.
  Undecaprenyl-diphospho-N-acetylmuramoyl-L-alanyl-D-glutamyl-meso-2,6-diaminopimeloyl-D-alanyl-D-alanine => Undecaprenyl-diphospho-N-acetylmuramoyl-(N-acetylglucosamine)-L-alanyl-D-glutamyl-meso-2,6-diaminopimeloyl-D-alanyl-D-alanine. Undecaprenyl-diphospho-N-acetylmuramoyl-L-alanyl-D-glutamyl-meso-2,6-diaminopimeloyl-D-alanyl-D-alanine + UDP-N-acetyl-alpha-D-glucosamine <=> Undecaprenyl-diphospho-N-acetylmuramoyl-(N-acetylglucosamine)-L-alanyl-D-glutamyl-meso-2,6-diaminopimeloyl-D-alanyl-D-alanine + UDP (R05032, EC 2.4.1.227). Catalysed by UDP-N-acetylglucosamine--N-acetylmuramyl-(pentapeptide) pyrophosphoryl-undecaprenol N-acetylglucosamine transferase: murG.
  UDP-N-acetyl-3-(1-carboxyvinyl)-D-glucosamine => UDP-N-acetylmuramate. UDP-N-acetylmuramate + NADP+ <=> UDP-N-acetyl-3-(1-carboxyvinyl)-D-glucosamine + NADPH + H+ (R03192, EC 1.3.1.98). Catalysed by UDP-N-acetylmuramate dehydrogenase: murB.
  D-Alanine <=> D-Alanyl-D-alanine. ATP + 2 D-Alanine <=> ADP + Orthophosphate + D-Alanyl-D-alanine (R01150, EC 6.3.2.4). Catalysed by D-alanine-D-alanine ligase: BB_0200.
  trans,trans-Farnesyl diphosphate => di-trans,poly-cis-Undecaprenyl diphosphate. trans,trans-Farnesyl diphosphate + 8 Isopentenyl diphosphate <=> di-trans,poly-cis-Undecaprenyl diphosphate + 8 Diphosphate (R06447, EC 2.5.1.31). Catalysed by undecaprenyl diphosphate synthase: uppS (BB_0120).
  di-trans,poly-cis-Undecaprenyl diphosphate => di-trans,poly-cis-Undecaprenyl phosphate. di-trans,poly-cis-Undecaprenyl diphosphate + H2O <=> di-trans,poly-cis-Undecaprenyl phosphate + Orthophosphate (R05627, EC 3.6.1.27). Catalysed by undecaprenyl-diphosphatase: BB_0258.

[Other genes on the map]
  BB_0732: penicillin-binding protein [K05366; EC 2.4.99.28, 3.4.16.4]
  BB_0718: penicillin-binding protein [K05515; EC 3.4.16.4]
  BB_0136: penicillin-binding protein [K03587; EC 3.4.16.4]
  BB_0605: serine-type D-Ala-D-Ala carboxypeptidase [K07258; EC 3.4.16.4]
  BB_0582: carboxypeptidase, putative [K07260; EC 3.4.17.14]
